# Cardiolipin Biosynthesis CL(15:0/i-15:0/i-21:0/22:0) (SMP0223092)

Organism: Homo sapiens
Category: Metabolite Pathway / Metabolic

## Summary
Cardiolipin (CL) is an important component of the inner mitochondrial membrane where it constitutes about 20% of the total lipid composition. It is essential for the optimal function of numerous enzymes that are involved in mitochondrial energy metabolism (Wikipedia). Cardiolipin biosynthesis occurs mainly in the mitochondria, but there also exists an alternative synthesis route for CDP-diacylglycerol that takes place in the endoplasmic reticulum. This second route may supplement this pathway. All membrane-localized enzymes are coloured dark green in the image. First, dihydroxyacetone phosphate (or glycerone phosphate) from glycolysis is used by the cytosolic enzyme glycerol-3-phosphate dehydrogenase [NAD(+)] to synthesize sn-glycerol 3-phosphate. Second, the mitochondrial outer membrane enzyme glycerol-3-phosphate acyltransferase esterifies an acyl-group to the sn-1 position of sn-glycerol 3-phosphate to form 1-acyl-sn-glycerol 3-phosphate (lysophosphatidic acid or LPA). Third, the enzyme 1-acyl-sn-glycerol-3-phosphate acyltransferase converts LPA into phosphatidic acid (PA or 1,2-diacyl-sn-glycerol 3-phosphate) by esterifying an acyl-group to the sn-2 position of the glycerol backbone. PA is then transferred to the inner mitochondrial membrane to continue cardiolipin synthesis. Fourth, magnesium-dependent phosphatidate cytidylyltransferase catalyzes the conversion of PA into CDP-diacylglycerol. Fifth, CDP-diacylglycerol--glycerol-3-phosphate 3-phosphatidyltransferase synthesizes phosphatidylglycerophosphate (PGP). Sixth, phosphatidylglycerophosphatase and protein-tyrosine phosphatase dephosphorylates PGP to form phosphatidylglycerol (PG). Last, cardiolipin synthase catalyzes the synthesis of cardiolipin by transferring a phosphatidyl group from a second CDP-diacylglycerol to PG. It requires a divalent metal cation cofactor.

## Reactions among these elements
1. Dihydroxyacetone phosphate + NADH => Glycerol 3-phosphate + NAD; catalyst: Glycerol-3-phosphate dehydrogenase [NAD(+)], cytoplasmic (GPD1)
2. CDP-DG(15:0/15:0) + Glycerol 3-phosphate => PGP(15:0/15:0) + Cytidine monophosphate; catalyst: CDP-diacylglycerol--glycerol-3-phosphate 3-phosphatidyltransferase, mitochondrial

## Proteins
Glycerol-3-phosphate dehydrogenase [NAD(+)], cytoplasmic (GPD1, P21695); 1-Acyl-sn-glycerol-3-phosphate acyltransferase epsilon (AGPAT5, Q9NUQ2); Phosphatidate cytidylyltransferase 2 (CDS2, O95674); CDP-diacylglycerol--glycerol-3-phosphate 3-phosphatidyltransferase, mitochondrial (PGS1, Q32NB8); Phosphatidylglycerophosphatase and protein-tyrosine phosphatase 1 (PTPMT1, Q8WUK0); Cardiolipin synthase (CRLS1, Q9UJA2); Glycerol-3-phosphate acyltransferase

## Genes in the diagram
GPAM

## Metabolites
CDP-DG(15:0/15:0); Coenzyme A; Cytidine monophosphate; Cytidine triphosphate; Dihydroxyacetone phosphate; Glycerol 3-phosphate; Hydrogen Ion; LysoPA(15:0/0:0); NAD; NADH; Oleoyl-CoA; PA(15:0/15:0); PG(16:0/16:0); PGP(15:0/15:0); Phosphate; Pyrophosphate; Tetradecanoyl-CoA ; Water

## References
PMID 16678169, PMID 21173190, PMID 22409430, PMID 18238778, PMID 24549054, PMID 7772607, PMID 14702039, PMID 17974005